One subsystem of KBase model GCF_000828975.1, a genome-scale metabolic model of Burkholderiales bacterium GJ-E10: 22 reactions and 10 genes.
The model file names no subsystems; reactions are grouped by the subsystem or pathway that their identifiers have in BiGG, VMH, KEGG or MetaCyc, so a group may be only a fragment of its pathway.

- 4 H+ + UroporphyrinogenI <=> 4 CO2 + CoproporphyrinogenI in the cytosol. Uroporphyrinogen I carboxy-lyase (EC 4.1.1.37), encoded by E1O_RS13875.
- 2 5-Aminolevulinate => 2 H2O + H+ + Porphobilinogen in the cytosol. 5-aminolevulinate hydro-lyase (adding 5-aminolevulinate and cyclizing; porphobilinogen-forming) (EC 4.2.1.24), encoded by E1O_RS15120.
- H2O + 4 Porphobilinogen => 4 NH3 + Hydroxymethylbilane in the cytosol. porphobilinogen:(4-[2-carboxyethyl]-3-[carboxymethyl]pyrrol-2-yl)methyltransferase (hydrolysing) (EC 2.5.1.61, 4.3.1.8), encoded by E1O_RS03750.
- Hydroxymethylbilane => H2O + UroporphyrinogenIII in the cytosol. Hydroxymethylbilane hydro-lyase(cyclizing) (EC 4.2.1.75), no gene assigned.
- 4 H+ + UroporphyrinogenIII <=> 4 CO2 + CoproporphyrinogenIII in the cytosol. Uroporphyrinogen-III carboxy-lyase (EC 4.1.1.37), encoded by E1O_RS13875.
- 2 S-Adenosyl-L-methionine + CoproporphyrinogenIII <=> 2 CO2 + 2 L-Methionine + ProtoporphyrinogenIX + 2 5'-Deoxyadenosine in the cytosol. coproporphyrinogen-III:S-adenosyl-L-methionine oxidoreductase(decarboxylating) (EC 1.3.98.3, 1.3.99.22), encoded by E1O_RS00310.
- O2 + 2 H+ + CoproporphyrinogenIII <=> 2 H2O + 2 CO2 + ProtoporphyrinogenIX in the cytosol. Coproporphyrinogen:oxygen oxidoreductase(decarboxylating) (EC 1.3.3.3), encoded by E1O_RS10420.
- 3 O2 + 2 ProtoporphyrinogenIX => 6 H2O + 2 Protoporphyrin in the cytosol. Protoporphyrinogen-IX:oxygen oxidoreductase (EC 1.3.3.4), no gene assigned.
- Protoporphyrin + Fe2+ <=> Heme + 2 H+ in the cytosol. protoheme ferro-lyase (protoporphyrin-forming) (EC 4.99.1.1), encoded by E1O_RS00470.
- H2O + Heme + Farnesyldiphosphate <=> PPi + H+ + hemeO in the cytosol. protoheme IX farnesyltransferase (EC 2.5.1.-), encoded by E1O_RS14780.
- 5-Aminolevulinate <=> L-Glutamate1-semialdehyde in the cytosol. (S)-4-Amino-5-oxopentanoate 4,5-aminomutase (EC 5.4.3.8), encoded by E1O_RS11065.
- NADPH + H+ + L-Glutamyl-tRNA-Glu <=> NADP + L-Glutamate1-semialdehyde + tRNA-Glu in the cytosol. L-glutamate-semialdehyde: NADP+ oxidoreductase(L-glutamyl-tRNA(Glu)-forming) (EC 1.2.1.70), encoded by E1O_RS01380.
- ATP + L-Glutamate + tRNA-Glu => PPi + AMP + H+ + L-Glutamyl-tRNA-Glu in the cytosol. L-Glutamate:tRNA(Glu) ligase (AMP-forming) (EC 6.1.1.17, 6.1.1.24), encoded by E1O_RS00985.
- 2 H2O + 4 fe3 => O2 + 4 H+ + 4 Fe2+ in the cytosol. Fe(II):oxygen oxidoreductase (EC 1.16.3.1), no gene assigned.
- Sirohydrochlorin + Fe2+ => 2 H+ + Siroheme in the cytosol. S-Adenosyl-L-methionine:uroporphyrin-III C-methyltransferase (EC 4.99.1.4), no gene assigned.
- NAD + Precorrin 2 => NADH + 2 H+ + Sirohydrochlorin in the cytosol. S-Adenosyl-L-methionine:uroporphyrin-III C-methyltransferase (EC 1.3.1.76), no gene assigned.
- ATP + H+ + Cobinamide => Triphosphate + Adenosyl cobinamide in the cytosol. ATP:cobinamide Cobeta-adenosyltransferase (EC 2.5.1.17), no gene assigned.
- ATP + Adenosyl cobinamide => ADP + H+ + Adenosyl cobinamide phosphate in the cytosol. Adenosyl cobinamide kinase (EC 2.7.1.156), no gene assigned.
- GTP + Adenosyl cobinamide phosphate => PPi + H+ + Adenosylcobinamide-GDP in the cytosol. Adenosyl cobinamide phosphate guanyltransferase (EC 2.7.7.62), no gene assigned.
- alpha-Ribazole + Adenosylcobinamide-GDP => H+ + GMP + Calomide in the cytosol. Adenosylcobalamin 5'-phosphate synthase (EC 2.7.8.26), no gene assigned.
- Nicotinate ribonucleotide + Dimethylbenzimidazole => H+ + Niacin + alpha-Ribazole 5'-phosphate in the cytosol. Nicotinate-nucleotide:dimethylbenzimidazole phospho-D-ribosyltransferase (EC 2.4.2.21), no gene assigned.
- H2O + alpha-Ribazole 5'-phosphate => Phosphate + alpha-Ribazole in the cytosol. alpha-ribazole 5-phosphate phosphatase (EC 3.1.3.73), no gene assigned.

Genes: E1O_RS13875, E1O_RS03750, E1O_RS00985, E1O_RS15120, E1O_RS11065, E1O_RS00310, E1O_RS14780, E1O_RS10420, E1O_RS01380, E1O_RS00470

Subsystem: Porphyrin and chlorophyll metabolism